blankName (saracardoso/Metabolic_Models): Beta oxidation of odd-chain fatty acids (mitochondrial)
Organism: Homo sapiens
38 reactions and 12 genes.

1. MAR03170, EC 1.3.8.7, 1.3.8.8, 1.3.8.9, 1.3.99.-
   FAD + heneicosanoyl-CoA => (2E)-heneicosenoyl-CoA + FADH2  (mitochondria)
   Genes: ACADVL or ACADL or ACADM or ACAD9

2. MAR03171, EC 4.2.1.17
   (2E)-heneicosenoyl-CoA + H2O => 3-hydroxyheneicosanoyl-CoA  (mitochondria)
   Genes: HADHA and EHHADH and ECHS1

3. MAR03172, EC 1.1.1.35, 1.1.1.211
   3-hydroxyheneicosanoyl-CoA + NAD+ => 3-oxoheneicosanoyl-CoA + H+ + NADH  (mitochondria)
   Genes: HSD17B10 and HADHA and HADH

4. MAR03173, EC 2.3.1.16, 1.1.1.211
   3-oxoheneicosanoyl-CoA + CoA => acetyl-CoA + nonadecanoyl-CoA  (mitochondria)
   Genes: HADHA and HADHB and ACAA2

5. MAR03174, EC 1.3.8.7, 1.3.8.8, 1.3.8.9, 1.3.99.-
   FAD + nonadecanoyl-CoA => (2E)-nonadecenoyl-CoA + FADH2  (mitochondria)
   Genes: ACADVL or ACADL or ACADM or ACAD9

6. MAR03175, EC 4.2.1.17
   (2E)-nonadecenoyl-CoA + H2O => 3-hydroxynonadecanoyl-CoA  (mitochondria)
   Genes: HADHA and EHHADH and ECHS1

7. MAR03176, EC 1.1.1.35, 1.1.1.211
   3-hydroxynonadecanoyl-CoA + NAD+ => 3-oxononadecanoyl-CoA + H+ + NADH  (mitochondria)
   Genes: HSD17B10 and HADHA and HADH

8. MAR03177, EC 2.3.1.16, 1.1.1.211
   3-oxononadecanoyl-CoA + CoA => acetyl-CoA + heptadecanoyl-CoA  (mitochondria)
   Genes: HADHA and HADHB and ACAA2

9. MAR03178, EC 1.3.8.7, 1.3.8.8, 1.3.8.9, 1.3.99.-
   FAD + heptadecanoyl-CoA => (2E)-heptadecenoyl-CoA + FADH2  (mitochondria)
   Genes: ACADVL or ACADL or ACADM or ACAD9

10. MAR03179, EC 4.2.1.17
   (2E)-heptadecenoyl-CoA + H2O => 3-hydroxyheptadecanoyl-CoA  (mitochondria)
   Genes: HADHA and EHHADH and ECHS1

11. MAR03180, EC 1.1.1.35, 1.1.1.211
   3-hydroxyheptadecanoyl-CoA + NAD+ => 3-oxoheptadecanoyl-CoA + H+ + NADH  (mitochondria)
   Genes: HSD17B10 and HADHA and HADH

12. MAR03181, EC 2.3.1.16, 1.1.1.211
   3-oxoheptadecanoyl-CoA + CoA => acetyl-CoA + pentadecanoyl-CoA  (mitochondria)
   Genes: HADHA and HADHB and ACAA2

13. MAR03182, EC 1.3.8.7, 1.3.8.8, 1.3.8.9, 1.3.99.-
   FAD + pentadecanoyl-CoA => (2E)-pentadecenoyl-CoA + FADH2  (mitochondria)
   Genes: ACADVL or ACADL or ACADM or ACAD9

14. MAR03183, EC 4.2.1.17
   (2E)-pentadecenoyl-CoA + H2O => 3-hydroxypentadecanoyl-CoA  (mitochondria)
   Genes: HADHA and EHHADH and ECHS1

15. MAR03184, EC 1.1.1.35, 1.1.1.211
   3-hydroxypentadecanoyl-CoA + NAD+ => 3-oxopentadecanoyl-CoA + H+ + NADH  (mitochondria)
   Genes: HSD17B10 and HADHA and HADH

16. MAR03185, EC 2.3.1.16, 1.1.1.211
   3-oxopentadecanoyl-CoA + CoA => acetyl-CoA + tridecanoyl-CoA  (mitochondria)
   Genes: HADHA and HADHB and ACAA2

17. MAR03186, EC 1.3.8.7, 1.3.8.8, 1.3.8.9, 1.3.99.-
   FAD + tridecanoyl-CoA => (2E)-tridecenoyl-CoA + FADH2  (mitochondria)
   Genes: ACADVL or ACADL or ACADM or ACAD9

18. MAR03187, EC 4.2.1.17
   (2E)-tridecenoyl-CoA + H2O => 3-hydroxytridecanoyl-CoA  (mitochondria)
   Genes: HADHA and EHHADH and ECHS1

19. MAR03188, EC 1.1.1.35, 1.1.1.211
   3-hydroxytridecanoyl-CoA + NAD+ => 3-oxotridecanoyl-CoA + H+ + NADH  (mitochondria)
   Genes: HSD17B10 and HADHA and HADH

20. MAR03189, EC 2.3.1.16, 1.1.1.211
   3-oxotridecanoyl-CoA + CoA => acetyl-CoA + undecanoyl-CoA  (mitochondria)
   Genes: HADHA and HADHB and ACAA2

21. MAR03190, EC 1.3.8.7, 1.3.99.-
   FAD + undecanoyl-CoA => (2E)-undecenoyl-CoA + FADH2  (mitochondria)
   Genes: ACADM or ACAD9

22. MAR03191, EC 4.2.1.17
   (2E)-undecenoyl-CoA + H2O => 3-hydroxyundecanoyl-CoA  (mitochondria)
   Genes: HADHA and EHHADH and ECHS1

23. MAR03192, EC 1.1.1.35, 1.1.1.211
   3-hydroxyundecanoyl-CoA + NAD+ => 3-oxoundecanoyl-CoA + H+ + NADH  (mitochondria)
   Genes: HSD17B10 and HADHA and HADH

24. MAR03193, EC 2.3.1.16, 1.1.1.211
   3-oxoundecanoyl-CoA + CoA => acetyl-CoA + nonanoyl-CoA  (mitochondria)
   Genes: HADHA and HADHB and ACAA2

25. MAR03194, EC 1.3.8.7, 1.3.99.-
   FAD + nonanoyl-CoA => (2E)-nonenoyl-CoA + FADH2  (mitochondria)
   Genes: ACADM or ACAD9

26. MAR03195, EC 4.2.1.17
   (2E)-nonenoyl-CoA + H2O => 3-hydroxynonanoyl-CoA  (mitochondria)
   Genes: HADHA and EHHADH and ECHS1

27. MAR03196, EC 1.1.1.35, 1.1.1.211
   3-hydroxynonanoyl-CoA + NAD+ => 3-oxononanoyl-CoA + H+ + NADH  (mitochondria)
   Genes: HSD17B10 and HADHA and HADH

28. MAR03197, EC 2.3.1.16, 1.1.1.211
   3-oxononanoyl-CoA + CoA => acetyl-CoA + heptanoyl-CoA  (mitochondria)
   Genes: HADHA and HADHB and ACAA2

29. MAR03198, EC 1.3.8.7, 1.3.99.-
   FAD + heptanoyl-CoA => (2E)-heptenoyl-CoA + FADH2  (mitochondria)
   Genes: ACADM or ACAD9

30. MAR03199, EC 4.2.1.17
   (2E)-heptenoyl-CoA + H2O => 3-hydroxyheptanoyl-CoA  (mitochondria)
   Genes: HADHA and EHHADH and ECHS1

31. MAR03200, EC 1.1.1.35, 1.1.1.211
   3-hydroxyheptanoyl-CoA + NAD+ => 3-oxoheptanoyl-CoA + H+ + NADH  (mitochondria)
   Genes: HSD17B10 and HADHA and HADH

32. MAR03201, EC 2.3.1.16, 1.1.1.211
   3-oxoheptanoyl-CoA + CoA => acetyl-CoA + pentanoyl-CoA  (mitochondria)
   Genes: HADHA and HADHB and ACAA2

33. MAR03202, EC 1.3.8.5
   FAD + pentanoyl-CoA => (2E)-pentenoyl-CoA + FADH2  (mitochondria)
   Genes: ACADSB

34. MAR03203, EC 4.2.1.17
   (2E)-pentenoyl-CoA + H2O => 3-hydroxypentanoyl-CoA  (mitochondria)
   Genes: HADHA and EHHADH and ECHS1

35. MAR03204, EC 1.1.1.35, 1.1.1.211
   3-hydroxypentanoyl-CoA + NAD+ => 3-oxopentanoyl-CoA + H+ + NADH  (mitochondria)
   Genes: HSD17B10 and HADHA and HADH

36. MAR03205, EC 2.3.1.16, 1.1.1.211
   3-oxopentanoyl-CoA + CoA => acetyl-CoA + propanoyl-CoA  (mitochondria)
   Genes: HADHA and HADHB and ACAA2

37. MAR03396
   (10Z)-heptadecenoyl-CoA + 7 CoA + 6 FAD + 7 H2O + 7 NAD+ => 7 acetyl-CoA + 6 FADH2 + 7 H+ + 7 NADH + propanoyl-CoA  (mitochondria)

38. MAR03397
   9-heptadecenoyl-CoA + 7 CoA + 6 FAD + 7 H2O + 7 NAD+ => 7 acetyl-CoA + 6 FADH2 + 7 H+ + 7 NADH + propanoyl-CoA  (mitochondria)